Pathway: Sulfur relay system - Bacillus anthracis Sterne
KEGG pathway bat04122
Organism: Bacillus anthracis Sterne (Prokaryotes > Bacteria > Bacilli > Bacillus)
Projected from a reference pathway through KEGG orthologs, so not all of it need apply to this organism.
Class: Genetic Information Processing > Folding, sorting and degradation

## Interactions and regulation (reference wiring, genes placed by orthology)
  BAS4292 [iscS]/BAS4546 [iscS]/BAS4328 [iscS] activates BAS1483 [TST].
  BAS4292 [iscS]/BAS4546 [iscS]/BAS4328 [iscS] activates BAS0740 [tusA].
  BAS3358 [moaD]/BAS4615 [moaD]/BAS1989 [moaD] binds BAS3361 [moeB]/BAS1986 [moeB]/BAS4620 [moeB].
  BAS3358 [moaD]/BAS4615 [moaD]/BAS1989 [moaD] activates BAS1988 [MOCS2B]/BAS3359 [MOCS2B]/BAS4616 [MOCS2B].
  BAS4292 [iscS]/BAS4546 [iscS]/BAS4328 [iscS] activates BAS3361 [moeB]/BAS1986 [moeB]/BAS4620 [moeB].
  BAS4292 [iscS]/BAS4546 [iscS]/BAS4328 [iscS] activates BAS4545 [thiI].
  BAS4545 [thiI] binds BAS0699 [thiF].
  BAS0697 [thiS] activates BAS0699 [thiF].

## Genes
  BAS4292: aminotransferase, class V [K04487; EC 2.8.1.7]
  BAS4546: aminotransferase, class V [K04487; EC 2.8.1.7]
  BAS4328: aminotransferase, class V [K04487; EC 2.8.1.7]
  BAS1483: rhodanese-like domain protein [K01011; EC 2.8.1.1, 2.8.1.2]
  BAS0740: conserved hypothetical protein [K04085; EC 2.8.1.-]
  BAS4291: tRNA (5-methylaminomethyl-2-thiouridylate)-methyltransferase [K00566; EC 2.8.1.13]
  BAS1988: molybdopterin converting factor, subunit 2 [K03635; EC 2.8.1.12]
  BAS3359: molybdopterin converting factor, subunit 2 [K03635; EC 2.8.1.12]
  BAS4616: molybdopterin converting factor, subunit 2 [K03635; EC 2.8.1.12]
  BAS3363: molybdenum cofactor biosynthesis protein A [K03639; EC 4.1.99.22]
  BAS1985: molybdenum cofactor biosynthesis protein A [K03639; EC 4.1.99.22]
  BAS3358: molybdopterin converting factor, subunit 1 [K03636]
  BAS4615: molybdopterin converting factor, subunit 1 [K03636]
  BAS1989: molybdopterin converting factor, subunit 1 [K03636]
  BAS3361: molybdopterin biosynthesis protein MoeB, putative [K21029; EC 2.7.7.80]
  BAS1986: molybdopterin biosynthesis protein MoeB, putative [K21029; EC 2.7.7.80]
  BAS4620: molybdopterin biosynthesis protein MoeB, putative [K21029; EC 2.7.7.80]
  BAS4619: molybdenum cofactor biosynthesis protein MoaC [K03637; EC 4.6.1.17]
  BAS4659: molybdenum cofactor biosynthesis protein B, putative [K03638; EC 2.7.7.75]
  BAS4545: thiamine biosynthesis protein ThiI [K03151; EC 2.8.1.4]
  BAS0697: conserved hypothetical protein [K03154]
  BAS0699: hesA/moeB/thiF family protein [K03148; EC 2.7.7.73]
